Biosynthesis of nucleotide sugars - Rhodococcus sp. WMMA185
KEGG pathway rhw01250
Organism: Rhodococcus sp. WMMA185 (Prokaryotes > Bacteria > Actinomycetota > Rhodococcus)
Derived from the reference map by orthology, which does not show that the pathway is active here.
Class: Pathway map

## UDP-MurNAc biosynthesis, Fru-6P => UDP-MurNAc (module M00995, complete in this genome)
1) D-Fructose 6-phosphate => D-Glucosamine 6-phosphate. L-Glutamine + D-Fructose 6-phosphate <=> L-Glutamate + D-Glucosamine 6-phosphate (R00768, EC 2.6.1.16). Catalysed by glutamine---fructose-6-phosphate transaminase (isomerizing): BFN03_03695.
2) D-Glucosamine 6-phosphate => alpha-D-Glucosamine 1-phosphate. alpha-D-Glucosamine 1-phosphate <=> D-Glucosamine 6-phosphate (R02060, EC 5.4.2.10). Catalysed by phosphoglucosamine mutase: BFN03_03670.
3) alpha-D-Glucosamine 1-phosphate => N-Acetyl-alpha-D-glucosamine 1-phosphate. Acetyl-CoA + alpha-D-Glucosamine 1-phosphate <=> CoA + N-Acetyl-alpha-D-glucosamine 1-phosphate (R05332, EC 2.3.1.157). Catalysed by bifunctional UDP-N-acetylglucosamine pyrophosphorylase / glucosamine-1-phosphate N-acetyltransferase: BFN03_01895.
4) N-Acetyl-alpha-D-glucosamine 1-phosphate => UDP-N-acetyl-alpha-D-glucosamine. UTP + N-Acetyl-alpha-D-glucosamine 1-phosphate <=> Diphosphate + UDP-N-acetyl-alpha-D-glucosamine (R00416, EC 2.7.7.23). Catalysed by bifunctional UDP-N-acetylglucosamine pyrophosphorylase / glucosamine-1-phosphate N-acetyltransferase: BFN03_01895.
5) UDP-N-acetyl-alpha-D-glucosamine => UDP-N-acetyl-3-(1-carboxyvinyl)-D-glucosamine. Phosphoenolpyruvate + UDP-N-acetyl-alpha-D-glucosamine <=> UDP-N-acetyl-3-(1-carboxyvinyl)-D-glucosamine + Orthophosphate (R00660, EC 2.5.1.7). Catalysed by UDP-N-acetylglucosamine 1-carboxyvinyltransferase: BFN03_11155.
6) UDP-N-acetyl-3-(1-carboxyvinyl)-D-glucosamine => UDP-N-acetylmuramate. UDP-N-acetylmuramate + NAD+ <=> UDP-N-acetyl-3-(1-carboxyvinyl)-D-glucosamine + NADH + H+ (R03191, EC 1.3.1.98). Catalysed by UDP-N-acetylmuramate dehydrogenase: BFN03_12825. Alternatively: UDP-N-acetylmuramate + NADP+ <=> UDP-N-acetyl-3-(1-carboxyvinyl)-D-glucosamine + NADPH + H+ (R03192, EC 1.3.1.98). Catalysed by UDP-N-acetylmuramate dehydrogenase: BFN03_12825.

## UDP-Glc biosynthesis, Glc => UDP-Glc (module M00549, complete in this genome)
1) alpha-D-Glucose => alpha-D-Glucose 6-phosphate. ATP + alpha-D-Glucose <=> ADP + alpha-D-Glucose 6-phosphate (R01786, EC 2.7.1.2). Catalysed by glucokinase: BFN03_09645. Alternatively: Polyphosphate + alpha-D-Glucose <=> Polyphosphate + alpha-D-Glucose 6-phosphate (R02189, EC 2.7.1.63). Catalysed by polyphosphate glucokinase: BFN03_06480.
2) alpha-D-Glucose 6-phosphate => D-Glucose 1-phosphate. D-Glucose 1-phosphate <=> alpha-D-Glucose 6-phosphate (R00959, EC 5.4.2.2). Catalysed by phosphoglucomutase: BFN03_04925.
3) D-Glucose 1-phosphate => UDP-glucose. UTP + D-Glucose 1-phosphate <=> Diphosphate + UDP-glucose (R00289, EC 2.7.7.9). Catalysed by UTP--glucose-1-phosphate uridylyltransferase: BFN03_01615.

## dTDP-L-Rha biosynthesis, Glc-1P => dTDP-L-Rha (module M00793, complete in this genome)
1) D-Glucose 1-phosphate => dTDP-glucose. dTTP + D-Glucose 1-phosphate <=> Diphosphate + dTDP-glucose (R02328, EC 2.7.7.24). Catalysed by glucose-1-phosphate thymidylyltransferase: BFN03_16970.
2) dTDP-glucose => dTDP-4-oxo-6-deoxy-D-glucose. dTDP-glucose <=> dTDP-4-oxo-6-deoxy-D-glucose + H2O (R06513, EC 4.2.1.46). Catalysed by dTDP-glucose 4,6-dehydratase: BFN03_16965.
3) dTDP-4-oxo-6-deoxy-D-glucose <=> dTDP-4-dehydro-beta-L-rhamnose (R06514, EC 5.1.3.13). Catalysed by dTDP-4-dehydrorhamnose 3,5-epimerase: BFN03_16975.
4) dTDP-4-dehydro-beta-L-rhamnose => dTDP-L-rhamnose. dTDP-L-rhamnose + NADP+ <=> dTDP-4-dehydro-beta-L-rhamnose + NADPH + H+ (R02777, EC 1.1.1.133). Catalysed by dTDP-4-dehydrorhamnose reductase: BFN03_04440.

## UDP-Gal biosynthesis, Gal => UDP-Gal (module M00554, complete in this genome)
1) alpha-D-Galactose => alpha-D-Galactose 1-phosphate. ATP + alpha-D-Galactose <=> ADP + alpha-D-Galactose 1-phosphate (R01092, EC 2.7.1.6). Catalysed by galactokinase: BFN03_01210.
2) alpha-D-Galactose 1-phosphate => UDP-alpha-D-galactose. UDP-glucose + alpha-D-Galactose 1-phosphate <=> D-Glucose 1-phosphate + UDP-alpha-D-galactose (R00955, EC 2.7.7.12). Catalysed by UDPglucose--hexose-1-phosphate uridylyltransferase: BFN03_01215.

## UDP-Galf biosynthesis, UDP-Glc => UDP-Galf (module M01004, complete in this genome)
1) UDP-glucose <=> UDP-alpha-D-galactose (R00291, EC 5.1.3.2). Catalysed by UDP-glucose 4-epimerase: BFN03_06410, BFN03_12680.
2) UDP-alpha-D-galactose <=> UDP-alpha-D-galactofuranose (R00505, EC 5.4.99.9). Catalysed by UDP-galactopyranose mutase: BFN03_17140.

## GDP-D-Rha4N biosynthesis, Fru-6P => GDP-D-Rha4N (module M01006, partly present)
1) D-Fructose 6-phosphate <=> D-Mannose 6-phosphate. Reaction R00772. No gene is listed for this step.
2) D-Mannose 6-phosphate <=> D-Mannose 1-phosphate (R01818, EC 5.4.2.8). Catalysed by phosphomannomutase: BFN03_04485.
3) D-Mannose 1-phosphate => GDP-mannose. GTP + D-Mannose 1-phosphate <=> Diphosphate + GDP-mannose (R00885, EC 2.7.7.13). Catalysed by mannose-1-phosphate guanylyltransferase: BFN03_04450.
4) GDP-mannose => GDP-4-dehydro-6-deoxy-D-mannose. Reaction R00888. No gene is listed for this step.
5) GDP-4-dehydro-6-deoxy-D-mannose => GDP-4-amino-4,6-dideoxy-alpha-D-mannose. GDP-4-amino-4,6-dideoxy-alpha-D-mannose + 2-Oxoglutarate <=> GDP-4-dehydro-6-deoxy-D-mannose + L-Glutamate (R10460, EC 2.6.1.102). Catalysed by perosamine synthetase: BFN03_16930.

## Further reactions
* Sedoheptulose 7-phosphate <=> D-glycero-beta-D-manno-Heptose 7-phosphate (R05645, EC 5.3.1.28). Catalysed by D-sedoheptulose 7-phosphate isomerase: BFN03_14960.
* Sedoheptulose 7-phosphate <=> D-glycero-alpha-D-manno-Heptose 7-phosphate (R09769, EC 5.3.1.28). Catalysed by D-sedoheptulose 7-phosphate isomerase: BFN03_14960.
* 1,6-Anhydro-N-acetyl-beta-muramate => N-Acetylmuramic acid 6-phosphate. ATP + 1,6-Anhydro-N-acetyl-beta-muramate + H2O <=> ADP + N-Acetylmuramic acid 6-phosphate (R12755, EC 2.7.1.170). Catalysed by anhydro-N-acetylmuramic acid kinase: BFN03_18595.
* D-Glucose 1-phosphate => ADP-glucose. ATP + D-Glucose 1-phosphate <=> Diphosphate + ADP-glucose (R00948, EC 2.7.7.27). Catalysed by glucose-1-phosphate adenylyltransferase: BFN03_02765.
* dTDP-6-deoxy-beta-L-talose <=> dTDP-L-rhamnose (R10279, EC 5.1.3.25). Catalysed by dTDP-L-rhamnose 4-epimerase: BFN03_16335.
* alpha-D-Glucose 6-phosphate <=> D-Fructose 6-phosphate (R13199, EC 5.3.1.9). Catalysed by glucose-6-phosphate isomerase: BFN03_01460.
* UDP-L-arabinose <=> UDP-L-arabinofuranose (R09009, EC 5.4.99.9). Catalysed by UDP-galactopyranose mutase: BFN03_17140.
* D-Fructose => D-Fructose 6-phosphate. ATP + D-Fructose <=> ADP + D-Fructose 6-phosphate (R00760, EC 2.7.1.4). Catalysed by fructokinase: BFN03_19340.

## Modules complete in this genome
* UDP-Glc biosynthesis, Glc => UDP-Glc (M00549)
* UDP-Gal biosynthesis, Gal => UDP-Gal (M00554)
* dTDP-L-Rha biosynthesis, Glc-1P => dTDP-L-Rha (M00793)
* UDP-GlcNAc biosynthesis, prokaryotes, Fru-6P => UDP-GlcNAc (M00909)
* UDP-MurNAc biosynthesis, Fru-6P => UDP-MurNAc (M00995)
* UDP-Galf biosynthesis, UDP-Glc => UDP-Galf (M01004)
